Glycerophospholipid metabolism in Clostridioides difficile 002 P50 2011 (part 1 of 2)
Subsystem of AGORA2 Clostridioides difficile 002 P50 2011, a genome-scale metabolic model of Clostridioides difficile 002 P50 2011, version 2.01. It holds 176 reactions and 53 genes.

- 3-Hydroxypropanal + H+ + NADH <-> Propane-1,3-diol + NAD+ in the cytosol. 1,3-propanediol dehydrogenase, reversible (EC 1.1.1.202), encoded by HMPREF1122_RS18025 or HMPREF1122_RS18025. MetaNetX MNXR7174.
- 1,2-Dianteisoheptadecanoyl-sn-glycerol + UDPglucose <-> H+ + Monoglucosyl-1,2 dianteisoheptadecanoylglycerol + UDP in the cytosol. anteisoheptadecanoyl-UDP-glucosyltransferase (monoglucosyl), encoded by HMPREF1122_RS15385. MetaNetX MNXR80529.
- Monoglucosyl-1,2 dianteisoheptadecanoylglycerol + UDPglucose <-> Diglucosyl-1,2 dianteisoheptadecanoylglycerol + H+ + UDP in the cytosol. anteisoheptadecanoyl-UDP-glucosyltransferase (diglucosyl), encoded by HMPREF1122_RS15385. MetaNetX MNXR80520.
- 14-methyl-hexa-decanoyl-ACP + CoA <-> acyl carrier protein + fa12coa,Anteiso-C17:0 CoA Anteisoheptadecanoyl-CoA in the cytosol. 14-methyl-hexa-decanoyl-ACP[acyl-carrier-protein] transferase (EC 2.3.1.180), encoded by HMPREF1122_RS08860 or WP_003428444.1. MetaNetX MNXR53361.
- 2-methylbutanoyl-CoA(4-) + acyl carrier protein <-> 2-methylbutanoyl-ACP,2-methylbutyryl-ACP + CoA in the cytosol. 2-methylbutanoyl-CoA[acyl-carrier-protein] transferase (EC 2.3.1.180), encoded by WP_003428444.1 or HMPREF1122_RS08860. MetaNetX MNXR53357.
- 12-methyl-tetra-decanoyl-ACP + CoA <-> acyl carrier protein + fa4coa,Anteiso-C15:0 CoA Anteisopentadecanoyl-CoA in the cytosol. 12-methyl-tetra-decanoyl-ACP[acyl-carrier-protein] transferase (EC 2.3.1.180), encoded by WP_003428444.1 or HMPREF1122_RS08860. MetaNetX MNXR53360.
- acyl carrier protein + isobutyryl-CoA(4-) <-> 2-methylpropionyl-ACP,isobutyryl-ACP + CoA in the cytosol. 2-methylpropionyl-CoA[acyl-carrier-protein] transferase (EC 2.3.1.180), encoded by WP_003428444.1 or HMPREF1122_RS08860. MetaNetX MNXR53359.
- 14-methyl-pentadecanoyl-ACP + CoA <-> acyl carrier protein + fa6coa,Iso-C16:0 CoA Isohexadecanoyl-CoA in the cytosol. 14-methyl-pentadecanoyl-ACP[acyl-carrier-protein] transferase (EC 2.3.1.180), encoded by HMPREF1122_RS08860 or WP_003428444.1. MetaNetX MNXR53365.
- 15-methyl-hexa-decanoyl-ACP + CoA <-> acyl carrier protein + fa11coa, Iso-C17:0 CoA Isoheptadecanoyl-CoA in the cytosol. 15-methyl-hexa-decanoyl-ACP[acyl-carrier-protein] transferase (EC 2.3.1.180), encoded by HMPREF1122_RS08860 or WP_003428444.1. MetaNetX MNXR53363.
- 13-methyl-tetra-decanoyl-ACP + CoA <-> acyl carrier protein + fa3coa,Iso-C15:0 CoA Isopentadecanoyl-CoA in the cytosol. 13-methyl-tetra-decanoyl-ACP[acyl-carrier-protein] transferase (EC 2.3.1.180), encoded by WP_003428444.1 or HMPREF1122_RS08860. MetaNetX MNXR53362.
- 12-methyl-tridecanoyl-ACP + CoA <-> acyl carrier protein + fa1coa,Iso-C14:0 CoA Isotetradecanoyl-CoA in the cytosol. 12-methyl-tridecanoyl-ACP[acyl-carrier-protein] transferase (EC 2.3.1.180), encoded by WP_003428444.1 or HMPREF1122_RS08860. MetaNetX MNXR53364.
- acyl carrier protein + Isovaleryl-CoA <-> 3-methylbutanoyl-ACP,isovaleryl-ACP + CoA in the cytosol. 3-methylbutanoyl-CoA[acyl-carrier-protein] transferase (EC 2.3.1.180), encoded by WP_003428444.1 or HMPREF1122_RS08860. MetaNetX MNXR53358.
- CoA + Palmitoyl-ACP (n-C16:0ACP) <-> acyl carrier protein + Palmitoyl-CoA (n-C16:0CoA) in the cytosol. hexadecanoyl-ACP[acyl-carrier-protein] transferase (EC 2.3.1.180), encoded by HMPREF1122_RS08860 or WP_003428444.1. MetaNetX MNXR78083.
- CoA + Octadecanoyl-ACP (n-C18:0ACP) <-> acyl carrier protein + Stearoyl-CoA (n-C18:0CoA) in the cytosol. stearyl-ACP[acyl-carrier-protein] transferase (EC 2.3.1.180), encoded by WP_003428444.1 or HMPREF1122_RS08860. MetaNetX MNXR53368.
- CoA + Myristoyl-ACP (n-C14:0ACP) <-> acyl carrier protein + Tetradecanoyl-CoA (n-C14:0CoA) in the cytosol. tetradecanoyl-ACP[acyl-carrier-protein] transferase (EC 2.3.1.180), encoded by WP_003428444.1 or HMPREF1122_RS08860. MetaNetX MNXR53366.
- 1-tetradecanoyl-sn-glycerol 3-phosphate + Tetradecanoyl-CoA (n-C14:0CoA) -> CoA + 1,2-ditetradecanoyl-sn-glycerol 3-phosphate in the cytosol. myristoyl-1-acylglycerol-3-phosphate O-acyltransferase (EC 2.3.1.51), encoded by HMPREF1122_RS03170 or WP_003430195.1 or HMPREF1122_RS02670 or WP_003430324.1. MetaNetX MNXR94333.
- CTP + H+ + 1,2-ditetradecanoyl-sn-glycerol 3-phosphate -> CDP-1,2-ditetradecanoylglycerol + Diphosphate in the cytosol. CDP-diacylglycerol synthetase (n-C14:0) (EC 2.7.7.41), encoded by WP_003430600.1 or HMPREF1122_RS01860. MetaNetX MNXR82152.
- CDP-1,2-ditetradecanoylglycerol + Glycerol 3-phosphate -> CMP + H+ + Phosphatidylglycerophosphate (ditetradecanoyl, n-C14:0) in the cytosol. Phosphatidylglycerol synthase (n-C14:0) (EC 2.7.8.5), encoded by WP_021387802.1 or HMPREF1122_RS09540. MetaNetX MNXR69693.
- H2O + Phosphatidylglycerophosphate (ditetradecanoyl, n-C14:0) -> Phosphatidylglycerol (ditetradecanoyl, n-C14:0) + phosphate in the cytosol. phosphatidylglycerol phosphate phosphatase (n-C14:0) (EC 3.1.3.27), encoded by HMPREF1122_RS13815. MetaNetX MNXR94243.
- 2 Phosphatidylglycerol (ditetradecanoyl, n-C14:0) <-> cardiolipin (tetratetradecanoyl, n-C14:0) + Glycerol in the cytosol. myristoyl-cardiolipin synthase (EC 2.7.8.-), encoded by HMPREF1122_RS06810 or HMPREF1122_RS17620. MetaNetX MNXR94338.
- 2 Phosphatidylglycerol (dihexadecanoyl, n-C16:0) <-> cardiolipin (tetrahexadecanoyl, n-C16:0) + Glycerol in the cytosol. palmitoyl-cardiolipin synthase (EC 2.7.8.-), encoded by HMPREF1122_RS17620 or HMPREF1122_RS06810. MetaNetX MNXR80553.
- 2 Phosphatidylglycerol (dioctadecanoyl, n-C18:0) <-> cardiolipin (tetraoctadecanoyl, n-C18:0) + Glycerol in the cytosol. stearoyl-cardiolipin synthase (EC 2.7.8.-), encoded by HMPREF1122_RS06810 or HMPREF1122_RS17620. MetaNetX MNXR80555.
- 2 Phosphatidylglycerol (12-methyl-tetradecanoyl, anteiso-C15) <-> cardiolipin (12-methyl-tetradecanoyl, anteiso-C15) + Glycerol in the cytosol. anteisopentadecanoyl-cardiolipin synthase (EC 2.7.8.-), encoded by HMPREF1122_RS17620 or HMPREF1122_RS06810. MetaNetX MNXR80560.
- 2 Phosphatidylglycerol (14-methyl-hexadecanoyl, anteiso-C17) <-> cardiolipin (14-methyl-hexadecanoyl, anteiso-C17) + Glycerol in the cytosol. anteisoheptadecanoyl-cardiolipin synthase (EC 2.7.8.-), encoded by HMPREF1122_RS06810 or HMPREF1122_RS17620. MetaNetX MNXR80557.
- 2 Phosphatidylglycerol (12-methyltridecanoyl, iso-C14) <-> cardiolipin (12-methyl-tridecanoyl, iso-C14) + Glycerol in the cytosol. isotetradecanoyl-cardiolipin synthase (EC 2.7.8.-), encoded by HMPREF1122_RS17620 or HMPREF1122_RS06810. MetaNetX MNXR80558.
- 2 Phosphatidylglycerol (13-methyltetradecanoyl, iso-C15) <-> cardiolipin (13-methyl-tetradecanoyl, iso-C15) + Glycerol in the cytosol. isopentadecanoyl-cardiolipin synthase (EC 2.7.8.-), encoded by HMPREF1122_RS06810 or HMPREF1122_RS17620. MetaNetX MNXR80559.
- 2 Phosphatidylglycerol (14-methylpentadecanoyl, iso-C16) <-> cardiolipin (14-methyl-pentadecanoyl, iso-C16) + Glycerol in the cytosol. isohexadecanoyl-cardiolipin synthase (EC 2.7.8.-), encoded by HMPREF1122_RS17620 or HMPREF1122_RS06810. MetaNetX MNXR80561.
- 2 Phosphatidylglycerol (15-methyl-hexadecanoyl, iso-C17) <-> cardiolipin (15-methyl-hexadecanoyl, iso-C17) + Glycerol in the cytosol. isoheptadecanoyl-cardiolipin synthase (EC 2.7.8.-), encoded by HMPREF1122_RS17620 or HMPREF1122_RS06810. MetaNetX MNXR80556.
- ATP + Glycerol -> ADP + Glycerol 3-phosphate + H+ in the cytosol. Glycerol Kinase (EC 2.7.1.30), encoded by HMPREF1122_RS10265 or HMPREF1122_RS09835 or glpK or WP_003432232.1. Rhea 21647; KEGG R00847; MetaNetX MNXR100348.
- Dodecanoyl-ACP (n-C12:0ACP) + Glycerol 3-phosphate -> 1-acyl-sn-glycerol 3-phosphate(2-) + acyl carrier protein in the cytosol. glycerol-3-phosphate acyltransferase (C12:0) (EC 2.3.1.15), encoded by plsY or (HMPREF1122_RS14115 and HMPREF1122_RS08845). MetaNetX MNXR55513.
- 1-acyl-sn-glycerol 3-phosphate(2-) + Dodecanoyl-ACP (n-C12:0ACP) -> acyl carrier protein + 1,2-didodecanoyl-sn-glycerol 3-phosphate in the cytosol. 1-tetradecanoyl-sn-glycerol 3-phosphate O-acyltransferase (n-C12:0) (EC 2.3.1.51), encoded by HMPREF1122_RS03170 or WP_003430195.1 or HMPREF1122_RS02670 or WP_003430324.1. MetaNetX MNXR68311.
- CTP + H+ + 1,2-didodecanoyl-sn-glycerol 3-phosphate -> CDP-1,2-didodecanoylglycerol + Diphosphate in the cytosol. CDP-diacylglycerol synthetase (n-C12:0) (EC 2.7.7.41), encoded by WP_003430600.1 or HMPREF1122_RS01860. MetaNetX MNXR68647.
- CDP-1,2-didodecanoylglycerol + Glycerol 3-phosphate -> CMP + H+ + Phosphatidylglycerophosphate (didodecanoyl, n-C12:0) in the cytosol. Phosphatidylglycerol synthase (n-C12:0) (EC 2.7.8.5), encoded by HMPREF1122_RS09540 or WP_021387802.1. MetaNetX MNXR69692.
- H2O + Phosphatidylglycerophosphate (didodecanoyl, n-C12:0) -> Phosphatidylglycerol (didodecanoyl, n-C12:0) + phosphate in the cytosol. phosphatidylglycerol phosphate phosphatase (n-C14:0) (EC 3.1.3.27), encoded by HMPREF1122_RS13815. MetaNetX MNXR69680.
- 1-acyl-sn-glycerol 3-phosphate(2-) + H2O -> laurate + Glycerol 3-phosphate + H+ in the cytosol. Lysophospholipase L1 (2-acylglycerophosphotidate, n-C12:0) (EC 3.1.1.5), encoded by HMPREF1122_RS03910 or HMPREF1122_RS05095. MetaNetX MNXR3269.
- Glycerol 3-phosphate + Myristoyl-ACP (n-C14:0ACP) -> 1-tetradecanoyl-sn-glycerol 3-phosphate + acyl carrier protein in the cytosol. glycerol-3-phosphate acyltransferase (C14:0) (EC 2.3.1.15), encoded by plsY or (HMPREF1122_RS14115 and HMPREF1122_RS08845). MetaNetX MNXR69065.
- 1-tetradecanoyl-sn-glycerol 3-phosphate + Myristoyl-ACP (n-C14:0ACP) -> acyl carrier protein + 1,2-ditetradecanoyl-sn-glycerol 3-phosphate in the cytosol. 1-tetradecanoyl-sn-glycerol 3-phosphate O-acyltransferase (n-C14:0) (EC 2.3.1.51), encoded by WP_003430324.1 or HMPREF1122_RS02670 or WP_003430195.1 or HMPREF1122_RS03170. MetaNetX MNXR81582.
- 1-tetradecanoyl-sn-glycerol 3-phosphate + H2O -> Glycerol 3-phosphate + H+ + tetradecanoate (n-C14:0) in the cytosol. Lysophospholipase L1 (2-acylglycerophosphotidate, n-C14:0) (EC 3.1.1.5), encoded by HMPREF1122_RS05095 or HMPREF1122_RS03910. MetaNetX MNXR3270.
- Glycerol 3-phosphate + cis-tetradec-7-enoyl-[acyl-carrier protein] (n-C14:1) -> 1-tetradec-7-enoyl-sn-glycerol 3-phosphate + acyl carrier protein in the cytosol. glycerol-3-phosphate acyltransferase (C14:1) (EC 2.3.1.15), encoded by plsY or (HMPREF1122_RS14115 and HMPREF1122_RS08845). MetaNetX MNXR69066.
- 1-tetradec-7-enoyl-sn-glycerol 3-phosphate + cis-tetradec-7-enoyl-[acyl-carrier protein] (n-C14:1) -> acyl carrier protein + 1,2-ditetradec-7-enoyl-sn-glycerol 3-phosphate in the cytosol. 1-tetradec-7-enoyl-sn-glycerol 3-phosphate O-acyltransferase (n-C14:1) (EC 2.3.1.51), encoded by WP_003430324.1 or WP_003430195.1 or HMPREF1122_RS03170 or HMPREF1122_RS02670. MetaNetX MNXR68313.
- CTP + H+ + 1,2-ditetradec-7-enoyl-sn-glycerol 3-phosphate -> CDP-1,2-ditetradec-7-enoylglycerol + Diphosphate in the cytosol. CDP-diacylglycerol synthetase (n-C14:1) (EC 2.7.7.41), encoded by WP_003430600.1 or HMPREF1122_RS01860. MetaNetX MNXR68649.
- CDP-1,2-ditetradec-7-enoylglycerol + Glycerol 3-phosphate -> CMP + H+ + Phosphatidylglycerophosphate (ditetradec-7-enoyl, n-C14:1) in the cytosol. Phosphatidylglycerol synthase (n-C14:1) (EC 2.7.8.5), encoded by WP_021387802.1 or HMPREF1122_RS09540. MetaNetX MNXR69694.
- H2O + Phosphatidylglycerophosphate (ditetradec-7-enoyl, n-C14:1) -> Phosphatidylglycerol (ditetradec-7-enoyl, n-C14:1) + phosphate in the cytosol. phosphatidylglycerol phosphate phosphatase (n-C14:1) (EC 3.1.3.27), encoded by HMPREF1122_RS13815. MetaNetX MNXR94244.
- 1-tetradec-7-enoyl-sn-glycerol 3-phosphate + H2O -> Glycerol 3-phosphate + H+ + tetradecenoate (n-C14:1) in the cytosol. Lysophospholipase L1 (2-acylglycerophosphotidate, n-C14:1) (EC 3.1.1.5), encoded by HMPREF1122_RS05095 or HMPREF1122_RS03910. MetaNetX MNXR69333.
- Glycerol 3-phosphate + Palmitoyl-ACP (n-C16:0ACP) -> 1-hexadecanoyl-sn-glycerol 3-phosphate + acyl carrier protein in the cytosol. glycerol-3-phosphate acyltransferase (C16:0) (EC 2.3.1.15), encoded by plsY or (HMPREF1122_RS14115 and HMPREF1122_RS08845). MetaNetX MNXR69067.
- 1-hexadecanoyl-sn-glycerol 3-phosphate + Palmitoyl-CoA (n-C16:0CoA) -> CoA + 1,2-dihexadecanoyl-sn-glycerol 3-phosphate in the cytosol. palmitoyl-1-acylglycerol-3-phosphate O-acyltransferase (EC 2.3.1.51), encoded by WP_003430324.1 or HMPREF1122_RS02670 or WP_003430195.1 or HMPREF1122_RS03170. MetaNetX MNXR94332.
- CTP + H+ + 1,2-dihexadecanoyl-sn-glycerol 3-phosphate -> CDP-1,2-dihexadecanoylglycerol + Diphosphate in the cytosol. CDP-diacylglycerol synthetase (n-C16:0) (EC 2.7.7.41), encoded by HMPREF1122_RS01860 or WP_003430600.1. MetaNetX MNXR82153.
- CDP-1,2-dihexadecanoylglycerol + Glycerol 3-phosphate -> CMP + H+ + Phosphatidylglycerophosphate (dihexadecanoyl, n-C16:0) in the cytosol. Phosphatidylglycerol synthase (n-C16:0) (EC 2.7.8.5), encoded by HMPREF1122_RS09540 or WP_021387802.1. MetaNetX MNXR69695.
- H2O + Phosphatidylglycerophosphate (dihexadecanoyl, n-C16:0) -> Phosphatidylglycerol (dihexadecanoyl, n-C16:0) + phosphate in the cytosol. phosphatidylglycerol phosphate phosphatase (n-C16:0) (EC 3.1.3.27), encoded by HMPREF1122_RS13815. MetaNetX MNXR69683.
- 1-hexadecanoyl-sn-glycerol 3-phosphate + Palmitoyl-ACP (n-C16:0ACP) -> acyl carrier protein + 1,2-dihexadecanoyl-sn-glycerol 3-phosphate in the cytosol. 1-hexadecanoyl-sn-glycerol 3-phosphate O-acyltransferase (n-C16:0) (EC 2.3.1.51), encoded by WP_003430324.1 or WP_003430195.1 or HMPREF1122_RS03170 or HMPREF1122_RS02670. MetaNetX MNXR81583.
- 1-hexadecanoyl-sn-glycerol 3-phosphate + H2O -> Glycerol 3-phosphate + H+ + Hexadecanoate (n-C16:0) in the cytosol. Lysophospholipase L1 (2-acylglycerophosphotidate, n-C16:0) (EC 3.1.1.5), encoded by HMPREF1122_RS05095 or HMPREF1122_RS03910. MetaNetX MNXR69334.
- Glycerol 3-phosphate + cis-hexadec-9-enoyl-[acyl-carrier protein] (n-C16:1) -> 1-hexadec-9-enoyl-sn-glycerol 3-phosphate + acyl carrier protein in the cytosol. glycerol-3-phosphate acyltransferase (C16:1) (EC 2.3.1.15), encoded by plsY or (HMPREF1122_RS14115 and HMPREF1122_RS08845). MetaNetX MNXR82925.
- 1-hexadec-9-enoyl-sn-glycerol 3-phosphate + cis-hexadec-9-enoyl-[acyl-carrier protein] (n-C16:1) -> acyl carrier protein + 1,2-dihexadec-9-enoyl-sn-glycerol 3-phosphate in the cytosol. 1-hexadec-7-enoyl-sn-glycerol 3-phosphate O-acyltransferase (n-C16:1) (EC 2.3.1.51), encoded by WP_003430324.1 or WP_003430195.1 or HMPREF1122_RS03170 or HMPREF1122_RS02670. MetaNetX MNXR81585.
- CTP + H+ + 1,2-dihexadec-9-enoyl-sn-glycerol 3-phosphate -> CDP-1,2-dihexadec-9-enoylglycerol + Diphosphate in the cytosol. CDP-diacylglycerol synthetase (n-C16:1) (EC 2.7.7.41), encoded by HMPREF1122_RS01860 or WP_003430600.1. MetaNetX MNXR68652.
- CDP-1,2-dihexadec-9-enoylglycerol + Glycerol 3-phosphate -> CMP + H+ + Phosphatidylglycerophosphate (dihexadec-9-enoyl, n-C16:1) in the cytosol. Phosphatidylglycerol synthase (n-C16:1) (EC 2.7.8.5), encoded by WP_021387802.1 or HMPREF1122_RS09540. MetaNetX MNXR69697.
- H2O + Phosphatidylglycerophosphate (dihexadec-9-enoyl, n-C16:1) -> Phosphatidylglycerol (dihexadec-9-enoyl, n-C16:1) + phosphate in the cytosol. phosphatidylglycerol phosphate phosphatase (n-C16:1) (EC 3.1.3.27), encoded by HMPREF1122_RS13815. MetaNetX MNXR69685.
- 1-hexadec-9-enoyl-sn-glycerol 3-phosphate + H2O -> Glycerol 3-phosphate + H+ + Hexadecenoate (n-C16:1) in the cytosol. Lysophospholipase L1 (2-acylglycerophosphotidate, n-C16:1) (EC 3.1.1.5), encoded by HMPREF1122_RS05095 or HMPREF1122_RS03910. MetaNetX MNXR80380.
- Glycerol 3-phosphate + Octadecanoyl-ACP (n-C18:0ACP) -> 1-octadecanoyl-sn-glycerol 3-phosphate + acyl carrier protein in the cytosol. glycerol-3-phosphate acyltransferase (C18:0) (EC 2.3.1.15), encoded by plsY or (HMPREF1122_RS08845 and HMPREF1122_RS14115). MetaNetX MNXR82926.
- 1-octadecanoyl-sn-glycerol 3-phosphate + Stearoyl-CoA (n-C18:0CoA) -> CoA + 1,2-dioctadecanoyl-sn-glycerol 3-phosphate in the cytosol. stearoyl-1-acylglycerol-3-phosphate O-acyltransferase (EC 2.3.1.51), encoded by WP_003430195.1 or HMPREF1122_RS03170 or HMPREF1122_RS02670 or WP_003430324.1. MetaNetX MNXR94334.
- CTP + H+ + 1,2-dioctadecanoyl-sn-glycerol 3-phosphate -> CDP-1,2-dioctadecanoylglycerol + Diphosphate in the cytosol. CDP-diacylglycerol synthetase (n-C18:0) (EC 2.7.7.41), encoded by HMPREF1122_RS01860 or WP_003430600.1. MetaNetX MNXR82154.
- CDP-1,2-dioctadecanoylglycerol + Glycerol 3-phosphate -> CMP + H+ + Phosphatidylglycerophosphate (dioctadecanoyl, n-C18:0) in the cytosol. Phosphatidylglycerol synthase (n-C18:0) (EC 2.7.8.5), encoded by HMPREF1122_RS09540 or WP_021387802.1. MetaNetX MNXR69698.
- H2O + Phosphatidylglycerophosphate (dioctadecanoyl, n-C18:0) -> Phosphatidylglycerol (dioctadecanoyl, n-C18:0) + phosphate in the cytosol. phosphatidylglycerol phosphate phosphatase (n-C18:0) (EC 3.1.3.27), encoded by HMPREF1122_RS13815. MetaNetX MNXR69686.
- CDP-1,2-dioctadecanoylglycerol + L-serine -> CMP + H+ + phosphatidylserine (dioctadecanoyl, n-C18:0) in the cytosol. Phosphatidylserine syntase (n-C18:0) (EC 2.7.8.8), no gene assigned. MetaNetX MNXR69817.
- H+ + phosphatidylserine (dioctadecanoyl, n-C18:0) -> CO2 + phosphatidylethanolamine (dioctadecanoyl, n-C18:0) in the cytosol. Phosphatidylserine decarboxylase (n-C18:0) (EC 4.1.1.65), no gene assigned. MetaNetX MNXR69806.
- 1-octadecanoyl-sn-glycerol 3-phosphate + Octadecanoyl-ACP (n-C18:0ACP) -> acyl carrier protein + 1,2-dioctadecanoyl-sn-glycerol 3-phosphate in the cytosol. 1-octadecanoyl-sn-glycerol 3-phosphate O-acyltransferase (n-C18:0) (EC 2.3.1.51), encoded by HMPREF1122_RS03170 or WP_003430195.1 or HMPREF1122_RS02670 or WP_003430324.1. MetaNetX MNXR81586.
- 1-octadecanoyl-sn-glycerol 3-phosphate + H2O -> Glycerol 3-phosphate + H+ + octadecanoate (n-C18:0) in the cytosol. Lysophospholipase L1 (2-acylglycerophosphotidate, n-C18:0) (EC 3.1.1.5), encoded by HMPREF1122_RS05095 or HMPREF1122_RS03910. MetaNetX MNXR69336.
- Glycerol 3-phosphate + cis-octadec-11-enoyl-[acyl-carrier protein] (n-C18:1) -> 1-octadec-11-enoyl-sn-glycerol 3-phosphate + acyl carrier protein in the cytosol. glycerol-3-phosphate acyltransferase (C18:1) (EC 2.3.1.15), encoded by plsY or (HMPREF1122_RS08845 and HMPREF1122_RS14115). MetaNetX MNXR82928.
- 1-octadec-11-enoyl-sn-glycerol 3-phosphate + cis-octadec-11-enoyl-[acyl-carrier protein] (n-C18:1) -> acyl carrier protein + 1,2-dioctadec-11-enoyl-sn-glycerol 3-phosphate in the cytosol. 1-octadec-7-enoyl-sn-glycerol 3-phosphate O-acyltransferase (n-C18:1) (EC 2.3.1.51), encoded by HMPREF1122_RS02670 or HMPREF1122_RS03170 or WP_003430195.1 or WP_003430324.1. MetaNetX MNXR81588.
- CTP + H+ + 1,2-dioctadec-11-enoyl-sn-glycerol 3-phosphate -> CDP-1,2-dioctadec-11-enoylglycerol + Diphosphate in the cytosol. CDP-diacylglycerol synthetase (n-C18:1) (EC 2.7.7.41), encoded by WP_003430600.1 or HMPREF1122_RS01860. MetaNetX MNXR68654.
- CDP-1,2-dioctadec-11-enoylglycerol + Glycerol 3-phosphate -> CMP + H+ + Phosphatidylglycerophosphate (dioctadec-11-enoyl, n-C18:1) in the cytosol. Phosphatidylglycerol synthase (n-C18:1) (EC 2.7.8.5), encoded by WP_021387802.1 or HMPREF1122_RS09540. MetaNetX MNXR69699.
- H2O + Phosphatidylglycerophosphate (dioctadec-11-enoyl, n-C18:1) -> Phosphatidylglycerol (dioctadec-11-enoyl, n-C18:1) + phosphate in the cytosol. phosphatidylglycerol phosphate phosphatase (n-C18:1) (EC 3.1.3.27), encoded by HMPREF1122_RS13815. MetaNetX MNXR69687.
- 1-octadec-11-enoyl-sn-glycerol 3-phosphate + H2O -> Glycerol 3-phosphate + H+ + octadecenoate (n-C18:1) in the cytosol. Lysophospholipase L1 (2-acylglycerophosphotidate, n-C18:1) (EC 3.1.1.5), encoded by HMPREF1122_RS05095 or HMPREF1122_RS03910. MetaNetX MNXR69337.
- fa4coa,Anteiso-C15:0 CoA Anteisopentadecanoyl-CoA + Glycerol 3-phosphate + H+ -> 1-anteisopentadecanoyl-sn-glycerol 3-phosphate (12-methyl-tetradecanoyl, anteiso-C15) + CoA in the cytosol. anteisopentadecanoyl-glycerol-3-phosphate O-acyltransferase (EC 2.3.1.15), encoded by plsY or (HMPREF1122_RS14115 and HMPREF1122_RS08845). MetaNetX MNXR28666.
- 1-anteisopentadecanoyl-sn-glycerol 3-phosphate (12-methyl-tetradecanoyl, anteiso-C15) + fa4coa,Anteiso-C15:0 CoA Anteisopentadecanoyl-CoA -> CoA + H+ + 1,2-dianteisopentadecanoyl-sn-glycerol 3-phosphate (12-methyl-tetradecanoyl, anteiso-C15) in the cytosol. anteisopentadecanoyl-1-acylglycerol-3-phosphate O-acyltransferase (EC 2.3.1.51), encoded by HMPREF1122_RS02670 or WP_003430195.1 or HMPREF1122_RS03170 or WP_003430324.1. MetaNetX MNXR28675.
- CTP + H+ + 1,2-dianteisopentadecanoyl-sn-glycerol 3-phosphate (12-methyl-tetradecanoyl, anteiso-C15) -> CDP-1,2-dianteisopentadecanoylglycerol (12-methyl-tetradecanoyl, anteiso-C15) + Diphosphate in the cytosol. anteisopentadecanoyl-phosphatidate cytidylyltransferase (EC 2.7.7.41), encoded by HMPREF1122_RS01860 or WP_003430600.1. MetaNetX MNXR80505.
- CDP-1,2-dianteisopentadecanoylglycerol (12-methyl-tetradecanoyl, anteiso-C15) + Glycerol 3-phosphate -> CMP + H+ + Phosphatidylglycerophosphate (12-methyl-tetradecanoyl, anteiso-C15) in the cytosol. anteisopentadecanoyl-CDPdiacylglycerolsn-glycerol-3-phosphate 3-phosphatidyltransferase (EC 2.7.8.5), encoded by HMPREF1122_RS09540 or WP_021387802.1. MetaNetX MNXR28720.
- H2O + Phosphatidylglycerophosphate (12-methyl-tetradecanoyl, anteiso-C15) -> Phosphatidylglycerol (12-methyl-tetradecanoyl, anteiso-C15) + phosphate in the cytosol. anteisopentadecanoyl-Phosphatidylglycerophosphate phosphohydrolase (EC 3.1.3.27), encoded by HMPREF1122_RS13815. MetaNetX MNXR28726.
- fa12coa,Anteiso-C17:0 CoA Anteisoheptadecanoyl-CoA + Glycerol 3-phosphate -> 1-anteisoheptadecanoyl-sn-glycerol 3-phosphate (14-methyl-hexadecanoyl, anteiso-C17) + CoA in the cytosol. anteisoheptadecanoyl-glycerol-3-phosphate O-acyltransferase (EC 2.3.1.15), encoded by plsY or (HMPREF1122_RS08845 and HMPREF1122_RS14115). MetaNetX MNXR28663.
- 1-anteisoheptadecanoyl-sn-glycerol 3-phosphate (14-methyl-hexadecanoyl, anteiso-C17) + fa12coa,Anteiso-C17:0 CoA Anteisoheptadecanoyl-CoA -> CoA + 1,2-dianteisoheptadecanoyl-sn-glycerol 3-phosphate (14-methyl-hexadecanoyl, anteiso-C17) in the cytosol. anteisoheptadecanoyl-1-acylglycerol-3-phosphate O-acyltransferase (EC 2.3.1.51), encoded by HMPREF1122_RS03170 or WP_003430195.1 or HMPREF1122_RS02670 or WP_003430324.1. MetaNetX MNXR28671.
- CTP + H+ + 1,2-dianteisoheptadecanoyl-sn-glycerol 3-phosphate (14-methyl-hexadecanoyl, anteiso-C17) -> CDP-1,2-dianteisoheptadecanoylglycerol (14-methyl-hexadecanoyl, anteiso-C17) + Diphosphate in the cytosol. anteisoheptadecanoyl-phosphatidate cytidylyltransferase (EC 2.7.7.41), encoded by WP_003430600.1 or HMPREF1122_RS01860. MetaNetX MNXR80502.
- CDP-1,2-dianteisoheptadecanoylglycerol (14-methyl-hexadecanoyl, anteiso-C17) + Glycerol 3-phosphate -> CMP + H+ + Phosphatidylglycerophosphate (14-methyl-hexadecanoyl, anteiso-C17) in the cytosol. anteisoheptadecanoyl-CDPdiacylglycerolsn-glycerol-3-phosphate 3-phosphatidyltransferase (EC 2.7.8.5), encoded by WP_021387802.1 or HMPREF1122_RS09540. MetaNetX MNXR28717.
- H2O + Phosphatidylglycerophosphate (14-methyl-hexadecanoyl, anteiso-C17) -> Phosphatidylglycerol (14-methyl-hexadecanoyl, anteiso-C17) + phosphate in the cytosol. anteisoheptadecanoyl-Phosphatidylglycerophosphate phosphohydrolase (EC 3.1.3.27), encoded by HMPREF1122_RS13815. MetaNetX MNXR28723.
- CDP-1,2-dianteisoheptadecanoylglycerol (14-methyl-hexadecanoyl, anteiso-C17) + L-serine -> CMP + H+ + Phosphatidylserine (14-methyl-hexadecanoyl, anteiso-C17) in the cytosol. anteisoheptadecanoyl-CDPdiacylglycerol-serine O-phosphatidyltransferase (EC 2.7.8.8), no gene assigned. MetaNetX MNXR28684.
- H+ + Phosphatidylserine (14-methyl-hexadecanoyl, anteiso-C17) -> CO2 + Phosphatidylethanolamine (14-methyl-hexadecanoyl, anteiso-C17) in the cytosol. anteisoheptadecanoyl-phosphatidylserine decarboxylase (EC 4.1.1.65), no gene assigned. MetaNetX MNXR28690.
- Glycerol 3-phosphate + H+ + fa1coa,Iso-C14:0 CoA Isotetradecanoyl-CoA -> 1-isotetradecanoyl-sn-glycerol 3-phosphate (12-methyl-tridecanoyl, iso-C14) + CoA in the cytosol. isotetradecanoyl-glycerol-3-phosphate O-acyltransferase (EC 2.3.1.15), encoded by plsY or (HMPREF1122_RS14115 and HMPREF1122_RS08845). MetaNetX MNXR28664.
- 1-isotetradecanoyl-sn-glycerol 3-phosphate (12-methyl-tridecanoyl, iso-C14) + fa1coa,Iso-C14:0 CoA Isotetradecanoyl-CoA -> CoA + H+ + 1,2-diisotetradecanoyl-sn-glycerol 3-phosphate (12-methyl-tridecanoyl, iso-C14) in the cytosol. isotetradecanoyl-1-acylglycerol-3-phosphate O-acyltransferase (EC 2.3.1.51), encoded by WP_003430324.1 or WP_003430195.1 or HMPREF1122_RS03170 or HMPREF1122_RS02670. MetaNetX MNXR28673.
- CTP + H+ + 1,2-diisotetradecanoyl-sn-glycerol 3-phosphate (12-methyl-tridecanoyl, iso-C14) -> CDP-1,2-diisotetradecanoylglycerol (12-methyl-tridecanoyl, iso-C14) + Diphosphate in the cytosol. isotetradecanoyl-phosphatidate cytidylyltransferase (EC 2.7.7.41), encoded by WP_003430600.1 or HMPREF1122_RS01860. MetaNetX MNXR80503.